Lreu_lpuph (Lactobacillus_reuteri_MM41A_GEM): Pentose phosphate pathway
Organism: Limosilactobacillus reuteri
8 reactions and 15 genes.
The model file names no subsystems; reactions are grouped by the subsystem or pathway that their identifiers have in BiGG, VMH, KEGG or MetaCyc, so a group may be only a fragment of its pathway.

reaction | equation | compartment | EC | gene rule | PMID
G6PDH2r: Glucose 6-phosphate dehydrogenase | D-Glucose 6-phosphate + NADP+ <-> 6-phospho-D-glucono-1,5-lactone + H+ + NADPH | cytosol | 1.1.1.363, 1.1.1.49 | ECQ_RS0106985 | -
PGL: 6-phosphogluconolactonase | 6-phospho-D-glucono-1,5-lactone + H2O -> 6-Phospho-D-gluconate + H+ | cytosol | 3.1.1.31 | ECQ_RS0110635 | -
GND: Phosphogluconate dehydrogenase | 6-Phospho-D-gluconate + NADP+ -> CO2 + NADPH + D-Ribulose 5-phosphate | cytosol | 1.1.1.351, 1.1.1.44 | (LLMG_RS12405_missing or ECQ_RS0106990) or (ECQ_RS0106990 or lp_1251_missing) | -
RPE: Ribulose 5-phosphate 3-epimerase | D-Ribulose 5-phosphate <-> D-Xylulose 5-phosphate | cytosol | 5.1.3.1 | LLMG_RS04875_missing or ECQ_RS0108495 | -
PKL: phosphoketolase | Phosphate + D-Xylulose 5-phosphate <-> Acetyl phosphate + Glyceraldehyde 3-phosphate + H2O | cytosol | - | ECQ_RS0106885 and lp_3551_missing | -
TKT2: Transketolase | D-Erythrose 4-phosphate + D-Xylulose 5-phosphate <-> D-Fructose 6-phosphate + Glyceraldehyde 3-phosphate | cytosol | 2.2.1.1 | LLMG_RS04440_missing | -
RPI: Ribose-5-phosphate isomerase | Alpha-D-Ribose 5-phosphate <-> D-Ribulose 5-phosphate | cytosol | 5.3.1.6 | ((ECQ_RS0105840 or LLMG_RS04880_missing) or (ECQ_RS0105840 or b4090_missing)) or (lp_0354_missing or ECQ_RS0105840) | -
G6PI: Glucose 6 phosphate isomerase | D-Glucose 6-phosphate <-> Beta D glucose 6 phosphate | cytosol | 5.1.3.15, 5.3.1.9 | ECQ_RS0107895 | -

Genes: ECQ_RS0106985, ECQ_RS0107895, LLMG_RS12405_missing, ECQ_RS0106990, lp_1251_missing, ECQ_RS0110635, ECQ_RS0106885, lp_3551_missing, LLMG_RS04875_missing, ECQ_RS0108495, ECQ_RS0105840, LLMG_RS04880_missing, b4090_missing, lp_0354_missing, LLMG_RS04440_missing